Organism: Methylobacterium radiotolerans JCM 2831
Category: Metabolite Pathway / Metabolic
Propagated by homology from SMP0000940

Summary
The sulfur metabolism pathway starts in three possible ways. The first is the uptake of sulfate through an active transport reaction via a sulfate transport system containing an ATP-binding protein which hydrolyses ATP. Sulfate is converted by the sulfate adenylyltransferase enzymatic complex to adenosine phosphosulfate through the addition of adenine from a molecule of ATP, along with one phosphate group. Adenosine phosphosulfate is further converted to phoaphoadenosine phosphosulfate through an ATP hydrolysis and dehydrogenation reaction by the adenylyl-sulfate kinase. Phoaphoadenosine phosphosulfate is finally dehydrogenated and converted to sulfite by phosphoadenosine phosphosulfate reductase. This reaction requires magnesium, and adenosine 3',5'-diphosphate is the bi-product. A thioredoxin is also oxidized. Sulfite can also be produced from the dehydrogenation of cyanide along with the conversion of thiosulfate to thiocyanate by the thiosulfate sulfurtransferase enzymatic complex. Sulfite next undergoes a series of reactions that lead to the production of pyruvic acid, which is a precursor for pathways such as gluconeogenesis. The first reaction in this series is the conversion of sulfite to hydrogen sulfide through hygrogenation and the deoxygenation of sulfite to form a water molecule. The reaction is catalyzed by the sulfite reductase [NADPH] flavoprotein alpha and beta components. Siroheme, 4Fe-4S, flavin mononucleotide, and FAD function as cofactors or prosthetic groups. Hydrogen sulfide next undergoes dehydrogenation in a reversible reaction to form L-Cysteine and acetic acid, via the cysteine synthase complex and the coenzyme pyridoxal 5'-phosphate. L-Cysteine is dehydrogenated and converted to 2-aminoacrylic acid (a bronsted acid) and hydrogen sulfide(which may be reused) by a larger enzymatic complex composed of cysteine synthase A/B, protein malY, cystathionine-β-lyase, and tryptophanase, along with the coenzyme pyridoxal 5'-phosphate. 2-aminoacrylic acid isomerizes to 2-iminopropanoate, which along with a water molecule and a hydrogen ion is lastly converted to pyruvic acid and ammonium in a spontaneous fashion. The second possible initial starting point for sulfur metabolism is the import of taurine(an alternate sulfur source) into the cytoplasm via the taurine ABC transporter complex. Taurine, oxoglutaric acid, and oxygen are converted to sulfite by the alpha-ketoglutarate-dependent taurine dioxygenase. Carbon dioxide, succinic acid, and aminoacetaldehyde are bi-products of this reaction. Sulfite next enters pyruvic acid synthesis as already described. The third variant of sulfur metabolism starts with the import of an alkyl sulfate, in this case 1-butanesulfonate, into the cytoplasm via an aliphatic sulfonate ABC transporter complex which hydrolyses ATP. 1-butanesulfonate is dehydrogenated and along with oxygen is converted to sulfite and betaine aldehyde by the FMNH2-dependent alkanesulfonate monooxygenase enzyme. Water and flavin mononucleotide(which is used in a subsequent reaction as a prosthetic group) are also produced. Sulfite is next converted to pyruvic acid by the process already described.

Pathway: Sulfur Metabolism (Butanesulfonate) (SMP0441310)